Organism: Bos taurus
Category: Metabolite Pathway / Metabolic
Propagated by homology from SMP0036676

## Summary
A triglyceride (TG, triacylglycerol, TAG, or triacylglyceride) is an ester derived from glycerol and three fatty acids. Triglycerides are the main constituents of body fat in humans and other animals, as well as vegetable fat. They are also present in the blood to enable the bidirectional transference of adipose fat and blood glucose from the liver, and are a major component of human skin oils (Wikipedia). De novo biosynthesis of triglycerides is also known as the phosphatidic acid pathway, and it is mainly associated with the liver and adipose tissue. All membrane-localized enzymes are coloured dark green in the image. First, dihydroxyacetone phosphate (or glycerone phosphate) from glycolysis is used by the cytosolic enzyme glycerol-3-phosphate dehydrogenase [NAD(+)] to synthesize sn-glycerol 3-phosphate. Second, the mitochondrial outer membrane enzyme glycerol-3-phosphate acyltransferase esterifies an acyl-group to the sn-1 position of sn-glycerol 3-phosphate to form 1-acyl-sn-glycerol 3-phosphate (lysophosphatidic acid or LPA). The next three steps are localized to the endoplasmic reticulum membrane. The enzyme 1-acyl-sn-glycerol-3-phosphate acyltransferase converts LPA into phosphatidic acid (1,2-diacyl-sn-glycerol 3-phosphate) by esterifying an acyl-group to the sn-2 position of the glycerol backbone. Next, magnesium-dependent phosphatidate phosphatase catalyzes the conversion of phosphatidic acid into diacylglycerol. Last, the enzyme diacylglycerol O-acyltransferase synthesizes triacylglycerol from diacylglycerol and a fatty acyl-CoA.

## Proteins
Glycerol-3-phosphate dehydrogenase [NAD(+)], cytoplasmic (GPD1, Q5EA88); Dihydroxyacetone phosphate acyltransferase (GNPAT, A4IF87); Lipin 1 (LPIN1, E1BPE8); Diacylglycerol O-acyltransferase 1 (DGAT1, Q8MK44); 1-acyl-sn-glycerol-3-phosphate acyltransferase alpha (AGPAT1, Q95JH2)

## Metabolites
Coenzyme A; DG(22:0/i-18:0/0:0); Dihydroxyacetone phosphate; Docosanoyl-CoA; Glycerol 3-phosphate; Hydrogen Ion; Isooctadecanoyl-CoA; LPA(22:0/0:0); NAD; NADH; PA(22:0/i-18:0); Phosphate; TG(22:0/i-18:0/i-18:0); Water

## Reactions
1. NADH + Dihydroxyacetone phosphate + Hydrogen Ion => NAD + Glycerol 3-phosphate; enzyme: Glycerol-3-phosphate dehydrogenase [NAD(+)], cytoplasmic (GPD1)
2. Docosanoyl-CoA + Glycerol 3-phosphate => Coenzyme A + LPA(22:0/0:0); enzyme: Dihydroxyacetone phosphate acyltransferase (GNPAT)
3. Transport: LPA(22:0/0:0) [Mitochondrial Outer Membrane] => LPA(22:0/0:0) [Endoplasmic Reticulum Membrane]
4. Isooctadecanoyl-CoA + LPA(22:0/0:0) => Coenzyme A + PA(22:0/i-18:0); enzyme: 1-acyl-sn-glycerol-3-phosphate acyltransferase alpha (AGPAT1)
5. PA(22:0/i-18:0) + Water => DG(22:0/i-18:0/0:0) + Phosphate; enzyme: Lipin 1 (LPIN1)
6. Isooctadecanoyl-CoA + DG(22:0/i-18:0/0:0) => Coenzyme A + TG(22:0/i-18:0/i-18:0); enzyme: Diacylglycerol O-acyltransferase 1 (DGAT1)

## Linked pathways
Glycolysis via Dihydroxyacetone phosphate

## References
PMID 8944226, PMID 16305752, PMID 11860120, PMID 19393038, PMID 11827942, PMID 12077321

Pathway: De Novo Triacylglycerol Biosynthesis TG(22:0/i-18:0/i-18:0) (SMP0110045, PW111088)